Path2Models BMID000000140818: Reactions with no subsystem (part 1 of 5)
Organism: Bacillus cereus (strain Q1)
685 reactions and 694 genes.

reaction | equation | compartment | EC | gene rule | PMID
Cystathionine L-homocysteine-lyase (deaminating) | H2O + cystathionine <-> homocysteine zwitterion + NH4(+) + pyruvate | intracellular | 4.4.1.8 | BCQ_4042 or BCQ_4156 or BCQ_4728 | -
MNXR2930_i | H(+) + 2 L-methionine zwitterion <-> S-methyl-L-methionine zwitterion + homocysteine zwitterion | intracellular | 2.1.1.10 | MetaCyc_GJ7M_4027_MONOMER | -
MNXR61515_i | an alkylamine + a [protein]-L-glutamine <-> NH4(+) + a protein-N5-alkylglutamine | intracellular | 2.3.2.13 | MetaCyc_GJ7M_3740_MONOMER | -
D-amino-acid:(acceptor) oxidoreductase (deaminating) | H2O + a D-amino acid + an oxidized electron acceptor <-> H(+) + NH4(+) + AH2 + a 2-oxocarboxylate | intracellular | 1.4.99.1 | MetaCyc_GJ7M_2557_MONOMER | -
succinate:acceptor oxidoreductase | AH2 + fumarate(2-) <-> succinate(2-) + an oxidized electron acceptor | intracellular | 1.3.99.1 | BCQ_4324 or BCQ_4325 or BCQ_4326 or MetaCyc_GJ7M_4314_MONOMER | -
MNXR58323_i | 2 H2O + linoleate + an oxidized electron acceptor <-> AH2 + oleate + dioxygen | intracellular | 1.14.19.-, 1.14.19.6 | MetaCyc_GJ7M_427_MONOMER or MetaCyc_GJ7M_2803_MONOMER | -
formate:acceptor oxidoreductase | H(+) + formate + an oxidized electron acceptor <-> CO(2) + AH2 | intracellular | 1.1.99.33 | MetaCyc_GJ7M_3354_MONOMER | -
ammonia:acceptor oxidoreductase | AH2 + hydroxylamine <-> NH4(+) + H2O + an oxidized electron acceptor | intracellular | 1.7.99.1 | MetaCyc_GJ7M_3231_MONOMER | -
MNXR62000_i | pyruvate + AH2 <-> (S)-lactate + an oxidized electron acceptor | intracellular | - | MetaCyc_GJ7M_1901_MONOMER or MetaCyc_GJ7M_4677_MONOMER or MetaCyc_GJ7M_4801_MONOMER | -
NADH:acceptor oxidoreductase | H(+) + NADH(2-) + an oxidized electron acceptor <-> AH2 + NAD(+) | intracellular | 1.6.99.3, 1.6.99.5 | MetaCyc_GJ7M_848_MONOMER or MetaCyc_GJ7M_2967_MONOMER or MetaCyc_GJ7M_5117_MONOMER or MetaCyc_GJ7M_5118_MONOMER or MetaCyc_GJ7M_5119_MONOMER or MetaCyc_GJ7M_5120_MONOMER or MetaCyc_GJ7M_5121_MONOMER or MetaCyc_GJ7M_5122_MONOMER or MetaCyc_GJ7M_5123_MONOMER or MetaCyc_GJ7M_5124_MONOMER or MetaCyc_GJ7M_5125_MONOMER or MetaCyc_GJ7M_5126_MONOMER or MetaCyc_GJ7M_5127_MONOMER | -
MNXR63289_i | H(+) + 2-acetyllactate + an oxidized electron acceptor <-> CO(2) + butane-2,3-dione + AH2 | intracellular | - | - | -
MNXR57578_i | 2 H(+) + 2-iminoacetate + 5'-deoxyadenosine + L-methionine zwitterion + 4-methylphenol + an oxidized electron acceptor <-> S-adenosyl-L-methionine + AH2 + L-tyrosine zwitterion | intracellular | 4.1.99.19 | - | -
NADPH:acceptor oxidoreductase | H(+) + NADPH + an oxidized electron acceptor <-> AH2 + NADP(+) | intracellular | 1.6.99.1, 1.6.99.6 | MetaCyc_GJ7M_2010_MONOMER | -
MNXR62680_i | AH2 + (2E)-3-[(3aS,4S,5R,7aS)-5-hydroxy-7a-methyl-1-oxo-octahydro-1H-inden-4-yl]prop-2-enoyl-CoA <-> 5-hydroxy-3-[(3aS,4S,5R,7aS)-7a-methyl-1,5-dioxo-octahydro-1H-inden-4-yl]propanoyl-CoA + an oxidized electron acceptor | intracellular | 1.3.99.- | MetaCyc_GJ7M_5169_MONOMER | -
MNXR22342_i | H(+) + NADPH + 3-[(3aS,4S,7aS)-7a-methyl-1,5-dioxo-octahydro-1H-inden-4-yl]propanoyl-CoA <-> 5-hydroxy-3-[(3aS,4S,5R,7aS)-7a-methyl-1,5-dioxo-octahydro-1H-inden-4-yl]propanoyl-CoA + NADP(+) | intracellular | 1.1.1.145 | - | -
N,N-dimethyl-1,4-phenylenediamine, aniline:NADP+ oxidoreductase | 2 H(+) + 4-(dimethylamino)azobenzene + 2 NADPH <-> N,N-dimethyl-1,4-phenylenediamine + 2 NADP(+) + aniline | intracellular | 1.7.1.6 | MetaCyc_GJ7M_1887_MONOMER or MetaCyc_GJ7M_2164_MONOMER or MetaCyc_GJ7M_5238_MONOMER | -
MNXR3146_i | H(+) + (S)-2-hydroxy-2-ethyl-3-oxobutanoate + NADPH <-> (2R,3R)-2,3-dihydroxy-3-methylpentanoate + NADP(+) | intracellular | 1.1.1.86 | MetaCyc_GJ7M_1459_MONOMER | -
MNXR19616_i | H(+) + NADPH + a 3-oxoacyl-[acp] <-> NADP(+) + a (3R)-3-hydroxyacyl-[acyl-carrier protein] | intracellular | 1.1.1.100 | - | -
MNXR19611_i | H2O + a trans-2-enoyl-[acyl-carrier protein] <-> a (3R)-3-hydroxyacyl-[acyl-carrier protein] | intracellular | 4.2.1.59 | - | -
MNXR20331_i | H(+) + a trans-2-enoyl-[acyl-carrier protein] + NADPH <-> NADP(+) + a 2,3,4-saturated fatty acyl-[acp] | intracellular | 1.3.1.10 | - | -
MNXR20330_i | H(+) + NADH(2-) + a trans-2-enoyl-[acyl-carrier protein] <-> a 2,3,4-saturated fatty acyl-[acp] + NAD(+) | intracellular | 1.3.1.9 | - | -
MNXR63931_i | a 1,2-diacylglycerol-3-phosphate + holo-[acyl-carrier protein] <-> 1-acyl-sn-glycerol 3-phosphate + a 2,3,4-saturated fatty acyl-[acp] | intracellular | 2.3.1.51 | - | -
acyl-ACP:1-acyl-sn-glycerol-3-phosphate 2-O-acyltransferase | a 1,2-diacylglycerol-3-phosphate + holo-[acyl-carrier protein] <-> 1-acyl-sn-glycerol 3-phosphate + acyl-[acyl-carrier protein] | intracellular | 2.3.1.51 | MetaCyc_GJ7M_229_MONOMER or MetaCyc_GJ7M_2165_MONOMER | -
acyl-ACP:sn-glycerol-3-phosphate 1-O-acyltransferase | sn-glycerol 3-phosphate(2-) + acyl-[acyl-carrier protein] <-> 1-acyl-sn-glycerol 3-phosphate + holo-[acyl-carrier protein] | intracellular | 2.3.1.15 | MetaCyc_GJ7M_2372_MONOMER or MetaCyc_GJ7M_3385_MONOMER or MetaCyc_GJ7M_3626_MONOMER | -
MNXR37414_i | H(+) + a pimelyl-[acp] + L-alanine zwitterion <-> 8-amino-7-oxononanoic acid zwitterion + CO(2) + holo-[acyl-carrier protein] | intracellular | 2.3.1.47 | MetaCyc_GJ7M_3895_MONOMER | -
MNXR38007_i | 1-palmitoyl-sn-glycerol 3-phosphate + a palmitoyl-[acp] <-> dipalmitoyl phosphatidate + holo-[acyl-carrier protein] | intracellular | 2.3.1.51 | - | -
MNXR63989_i | an octanoyl-[acp] + lipoylprotein <-> a [lipoyl-carrier protein] N6-octanoyl-L-lysine + holo-[acyl-carrier protein] | intracellular | 2.3.1.181 | - | -
MNXR63877_i | ATP + octanoate + lipoylprotein <-> diphosphate(3-) + AMP + a [lipoyl-carrier protein] N6-octanoyl-L-lysine | intracellular | - | - | -
MNXR63990_i | 2 5'-deoxyadenosine + 2 L-methionine zwitterion + a [lipoyl-carrier protein] N6-lipoyl-L-lysine <-> 2 S-adenosyl-L-methionine + a [lipoyl-carrier protein] N6-octanoyl-L-lysine + 2 hydrogen sulfide | intracellular | 2.8.1.8 | MetaCyc_GJ7M_4777_MONOMER | -
MNXR64212_i | H(+) + S-adenosyl-L-homocysteine + a tRNA containing 5-methyluridine54 <-> S-adenosyl-L-methionine + a tRNA uridine54 | intracellular | 2.1.1.35 | MetaCyc_GJ7M_373_MONOMER | -
MNXR24116_i | H(+) + S-adenosyl-L-homocysteine + a [protein]-N5-methyl-L-glutamine <-> S-adenosyl-L-methionine + a [protein]-L-glutamine | intracellular | - | MetaCyc_GJ7M_5156_MONOMER | -
MNXR49040_i | H(+) + biotin + 2 5'-deoxyadenosine + 2 L-methionine zwitterion + an unsulfurated sulfur acceptor <-> dethiobiotin(1-) + 2 S-adenosyl-L-methionine + S-sulfanyl-[acceptor] | intracellular | 2.8.1.6 | MetaCyc_GJ7M_3892_MONOMER | -
MNXR49618_i | an L-cysteine desulfurase + S-sulfanyl-[acceptor] <-> an [L-cysteine desulfurase]-S-sulfanyl-L-cysteine + a sulfur acceptor | intracellular | - | MetaCyc_GJ7M_4207_MONOMER | -
MNXR24160_i | L-cysteine zwitterion + an L-cysteine desulfurase <-> L-alanine zwitterion + an [L-cysteine desulfurase]-S-sulfanyl-L-cysteine | intracellular | 2.8.1.7 | MetaCyc_GJ7M_4207_MONOMER | -
MNXR22265_i | AMP + an L-cysteine desulfurase + a thiocarboxy-adenylated-[ThiS-Protein] <-> an [L-cysteine desulfurase]-S-sulfanyl-L-cysteine + a carboxy-adenylated-[ThiS sulfur-carrier protein] | intracellular | - | - | -
MNXR24017_i | diphosphate(3-) + a carboxy-adenylated-[ThiS sulfur-carrier protein] <-> a ThiS sulfur-carrier protein + ATP | intracellular | 2.7.7.73 | - | -
MNXR24802_i | 2-iminoacetate + 1-deoxy-D-xylulose 5-phosphate(2-) + a thiocarboxy-adenylated-[ThiS-Protein] <-> a ThiS sulfur-carrier protein + 2 H2O + (R,Z)- 2-(2-carboxy-4-methylthiazol-5(2H)-ylidene)ethyl phosphate | intracellular | 2.8.1.10 | MetaCyc_GJ7M_810_MONOMER | -
MNXR62641_i | 2 H(+) + 2-Methyl-4-amino-5-hydroxymethylpyrimidine diphosphate + (R,Z)- 2-(2-carboxy-4-methylthiazol-5(2H)-ylidene)ethyl phosphate <-> diphosphate(3-) + CO(2) + thiamine(1+) monophosphate(2-) | intracellular | 2.5.1.3 | MetaCyc_GJ7M_452_MONOMER | -
3-methyl-2-oxobutanoate:[dihydrolipoyllysine-residue (2-methylpropanoyl)transferase] lipoyllysine 2-oxidoreductase (decarboxylating, acceptor-2-methylpropanoylating) | H(+) + 3-methyl-2-oxobutanoate + Enzyme N6-(lipoyl)lysine <-> CO(2) + [Dihydrolipoyllysine-residue (2-methylpropanoyl)transferase] S-(2-methylpropanoyl)dihydrolipoyllysine | intracellular | 1.2.4.4 | BCQ_3948 or BCQ_3949 | -
(S)-3-Methyl-2-oxopentanoate:[dihydrolipoyllysine-residue (2-methylpropanoyl)transferase] lipoyllysine 2-oxidoreductase (decarboxylating, acceptor-2-methylpropanoylating) | H(+) + (S)-3-methyl-2-oxovalerate + Enzyme N6-(lipoyl)lysine <-> CO(2) + [Dihydrolipoyllysine-residue (2-methylpropanoyl)transferase] S-(2-methylbutanoyl)dihydrolipoyllysine | intracellular | 1.2.4.4 | BCQ_3948 or BCQ_3949 | -
4-methyl-2-oxopentanoate:[dihydrolipoyllysine-residue (2-methylpropanoyl)transferase] lipoyllysine 2-oxidoreductase (decarboxylating, acceptor-2-methylpropanoylating) | H(+) + 4-methyl-2-oxopentanoate + Enzyme N6-(lipoyl)lysine <-> CO(2) + [Dihydrolipoyllysine-residue (2-methylpropanoyl)transferase] S-(3-methylbutanoyl)dihydrolipoyllysine | intracellular | 1.2.4.4 | BCQ_3948 or BCQ_3949 | -
pyruvate:NAD+ 2-oxidoreductase (CoA-acetylating) | CoA + pyruvate + NAD(+) <-> NADH(2-) + CO(2) + acetyl-CoA(4-) | intracellular | 1.2.1.-, 1.2.1.51, 1.2.4.1, 1.8.1.4, 2.3.1.12 | BCQ_0537 or BCQ_2614 or BCQ_2615 or BCQ_2616 or BCQ_2617 or BCQ_3758 or BCQ_3759 or BCQ_3760 or BCQ_3761 or BCQ_3950 or MetaCyc_GJ7M_3746_MONOMER | -
Acetyl-CoA:carbon-dioxide ligase (ADP-forming) | acetyl-CoA(4-) + Carboxybiotin-carboxyl-carrier protein <-> malonyl-CoA(5-) + Holo-[carboxylase] | intracellular | 6.4.1.2 | BCQ_2426 or BCQ_2427 or BCQ_3970 or BCQ_3971 or BCQ_4404 or BCQ_4405 | -
biotin-carboxyl-carrier-protein:carbon-dioxide ligase (ADP-forming) | ATP + bicarbonate + Holo-[carboxylase] <-> Carboxybiotin-carboxyl-carrier protein + ADP + phosphate | intracellular | 6.3.4.14 | BCQ_2426 or BCQ_3970 or BCQ_2427 or BCQ_3971 or BCQ_4404 or BCQ_4405 | -
MNXR63950_i | CoA + 3-oxo-5,6-dehydrosuberyl-CoA <-> acetyl-CoA(4-) + 2,3-dehydroadipyl-CoA | intracellular | 2.3.1.16, 2.3.1.n11 | MetaCyc_GJ7M_3801_MONOMER | -
MNXR63951_i | H2O + 2,3-dehydroadipyl-CoA <-> 3-hydroxyadipyl-CoA | intracellular | 4.2.1.17 | MetaCyc_GJ7M_968_MONOMER or MetaCyc_GJ7M_2416_MONOMER or MetaCyc_GJ7M_4320_MONOMER | -
MNXR63213_i | CoA + 3-oxoadipyl-CoA(5-) <-> acetyl-CoA(4-) + succinyl-CoA | intracellular | 2.3.1.174 | MetaCyc_GJ7M_5172_MONOMER | -
MNXR61980_i | CoA + O-succinyl-L-homoserinate(1-) <-> L-homoserine zwitterion + succinyl-CoA | intracellular | 2.3.1.46 | MetaCyc_GJ7M_5234_MONOMER | -
MNXR61480_i | CO(2) + 2 reduced ferredoxin + succinyl-CoA <-> CoA + 2 oxidized ferredoxin + 2-oxoglutarate | intracellular | 1.2.7.3 | MetaCyc_GJ7M_3546_MONOMER | -
2-Oxoglutarate dehydrogenase complex | CoA + 2-oxoglutarate + NAD(+) <-> NADH(2-) + CO(2) + succinyl-CoA(5-) | intracellular | 1.2.1.52, 1.2.4.2, 1.8.1.4, 2.3.1.61 | BCQ_1323 or BCQ_1324 or BCQ_2614 or BCQ_3559 or BCQ_3560 or BCQ_3758 or BCQ_3950 | -
2-oxoglutarate:[dihydrolipoyllysine-residue succinyltransferase]-lipoyllysine 2-oxidoreductase (decarboxylating, acceptor-succinylating) | 2 H(+) + 2-oxoglutarate + Enzyme N6-(lipoyl)lysine <-> CO(2) + [Dihydrolipoyllysine-residue succinyltransferase] S-succinyldihydrolipoyllysine | intracellular | 1.2.4.2 | BCQ_1323 or BCQ_1324 or BCQ_2614 or BCQ_3559 or BCQ_3560 or BCQ_3758 or BCQ_3950 | -
R09094 | H(+) + formate <-> CO(2) + H2 | intracellular | - | BCQ_0655 or BCQ_3367 or MetaCyc_GJ7M_5119_MONOMER | -
RXN-13158.c | NAD(+) + (2R,3S)-3-isopropylmalate(2-) <-> NADH(2-) + CO(2) + 4-methyl-2-oxopentanoate | intracellular | 1.1.1.85 | BCQ_1474 or MetaCyc_GJ7M_1461_MONOMER | -
MNXR57132_i | H(+) + CO(2) + reduced ferredoxin <-> oxidized ferredoxin + H2O + carbon monoxide | intracellular | 1.2.7.4 | - | -
MNXR61853_i | CoA + a [methyl-Co(III) corrinoid Fe-S protein] + carbon monoxide <-> acetyl-CoA(4-) + a [Co(I) corrinoid Fe-S protein] | intracellular | 2.3.1.169 | MetaCyc_GJ7M_4466_MONOMER | -
MNXR20546_i | 5-methyltetrahydrofolate(2-) + a [Co(I) corrinoid Fe-S protein] <-> (6S)-5,6,7,8-tetrahydrofolate + a [methyl-Co(III) corrinoid Fe-S protein] | intracellular | 2.1.1.258 | - | -
MNXR62026_i | (6S)-5,6,7,8-tetrahydrofolate + N-formylmethionyl-tRNA(fMet) <-> 10-formyltetrahydrofolate(2-) + L-methionyl-tRNA(fMet) | intracellular | 2.1.2.9 | MetaCyc_GJ7M_3639_MONOMER or MetaCyc_GJ7M_4914_MONOMER | -
RXN-13907 | L-phenylalanine + 10-formyltetrahydrofolate(2-) + dioxygen <-> L-tyrosine zwitterion + 10-formyltetrahydrofolate-4a-carbinolamine: C20H21N7O8 | intracellular | - | MetaCyc_GJ7M_4130_MONOMER | -
R07465 | 2-iminoacetate + C15815 + L-tyrosine zwitterion <-> 4-methyl-5-(2-phosphonatooxyethyl)thiazole(2-) | intracellular | - | BCQ_0823 | -
R07464 | 4-methyl-5-(2-phosphonatooxyethyl)thiazole(2-) <-> C15815 + 1-deoxy-D-xylulose 5-phosphate(2-) + L-tyrosine zwitterion | intracellular | - | BCQ_0823 | -
RXN-14007 | 1-methylthio-xylulose 5-phosphate: C6H11O7PS + 2 H(+) <-> 1-deoxy-D-xylulose 5-phosphate(2-) + methanethiol | intracellular | - | - | -
O-acetyl-L-homoserine:methanethiol 3-amino-3-carboxypropyltransferase | H(+) + acetate + L-methionine zwitterion <-> methanethiol + O-acetyl-L-homoserine zwitterion | intracellular | 2.5.1.49, 4.2.99.10 | MetaCyc_GJ7M_5235_MONOMER | -
MNXR62620_i | 2 CO(2) + methanethiol + ethene <-> 4-methylthio-2-oxobutanoate + hydroxyl | intracellular | - | - | -
MNXR62621_i | H(+) + Fe(2+) + hydrogen peroxide <-> Fe(3+) + H2O + hydroxyl | intracellular | - | - | -
MNXR62371_i | H(+) + 8-oxo-GTP <-> GTP + hydroxyl | intracellular | - | - | -
MNXR62372_i | H(+) + 8-oxo-dGTP <-> dGTP(3-) + hydroxyl | intracellular | - | - | -
MNXR24366_i | H2O + dGTP(3-) + an oxidized flavodoxin <-> a reduced flavodoxin + GTP | intracellular | - | - | -
RXN-13837 | 7-oxoheptanoyl-[acyl-carrier-protein]: + an oxidized flavodoxin + H2O <-> a pimelyl-[acp] + a reduced flavodoxin + H(+) | intracellular | - | - | -
RXN-13834 | acyl-[acyl-carrier protein] + 2 a reduced flavodoxin + 3 dioxygen <-> a pimelyl-[acp] + an n-alkanal + 2 an oxidized flavodoxin + 3 H2O + H(+) | intracellular | - | - | -
RXN-13991 | a 7,8-dihydroxy-long-chain acyl-[acp]: + dioxygen + a reduced flavodoxin <-> 7-oxoheptanoyl-[acyl-carrier-protein]: + an n-alkanal + 2 H2O + an oxidized flavodoxin | intracellular | - | - | -
RXN-13836 | a 7-hydroxy-long-chain acyl-[acp]: + a reduced flavodoxin + dioxygen <-> a 7,8-dihydroxy-long-chain acyl-[acp]: + an oxidized flavodoxin + H2O | intracellular | - | - | -
RXN-13835 | acyl-[acyl-carrier protein] + a reduced flavodoxin + dioxygen <-> a 7-hydroxy-long-chain acyl-[acp]: + an oxidized flavodoxin + H2O | intracellular | - | - | -
MNXR24363_i | H2O + dCTP(3-) + an oxidized flavodoxin <-> a reduced flavodoxin + CTP(3-) | intracellular | - | - | -
MNXR49917_i | S-adenosyl-L-methionine + a reduced flavodoxin + a [formate C acetyltransferase]-glycine <-> a [formate C acetyltransferase]-glycin -2-yl radical + a flavodoxin semiquinone + 5'-deoxyadenosine + L-methionine zwitterion | intracellular | 1.97.1.4 | MetaCyc_GJ7M_528_MONOMER | -
MNXR49860_i | H(+) + S-adenosyl-L-homocysteine + 5'-deoxyadenosine + L-methionine zwitterion + an unsulfurated sulfur acceptor + 2-methylthio-N-6-isopentyl adenosine-37 tRNA <-> 2 S-adenosyl-L-methionine + N-6-isopentyl adenosine-37 tRNA + S-sulfanyl-[acceptor] | intracellular | 2.8.1.- | MetaCyc_GJ7M_3545_MONOMER | -
MNXR62633_i | H(+) + L-cysteine zwitterion + a sulfur acceptor <-> L-alanine zwitterion + S-sulfanyl-[acceptor] | intracellular | 2.8.1.7 | MetaCyc_GJ7M_4207_MONOMER | -
MNXR49832_i | L-cysteine zwitterion + a [ThiI sulfur-carrier protein]-L-cysteine <-> a [ThiI sulfur-carrier protein]-S-sulfanylcysteine + L-alanine zwitterion | intracellular | 2.8.1.7 | MetaCyc_GJ7M_4207_MONOMER | -
MNXR24016_i | a ThiI sulfur-carrier protein + AMP + a thiocarboxy-adenylated-[ThiS-Protein] <-> a [ThiI sulfur-carrier protein]-S-sulfanylcysteine + a carboxy-adenylated-[ThiS sulfur-carrier protein] | intracellular | - | - | -
MNXR24277_i | S-adenosyl-L-homocysteine + a methylated ribosomal protein L11 <-> S-adenosyl-L-methionine + a non-methylated ribosomal protein L11 | intracellular | - | MetaCyc_GJ7M_4086_MONOMER | -
MNXR61903_i | S-adenosyl-L-methionine + peptidyl-glutamate <-> a protein-L-glutamate--O5-methyl-ester + S-adenosyl-L-homocysteine | intracellular | 2.1.1.80 | MetaCyc_GJ7M_1058_MONOMER or MetaCyc_GJ7M_1685_MONOMER | -
MNXR57541_i | H(+) + S-adenosyl-L-homocysteine + N1-methylguanine9 in tRNA <-> guanine9 in tRNA + S-adenosyl-L-methionine | intracellular | 2.1.1.221 | MetaCyc_GJ7M_3614_MONOMER | -
MNXR24845_i | S-adenosyl-L-homocysteine + N7-methylguanine46 in tRNA <-> guanine46 in tRNA + S-adenosyl-L-methionine | intracellular | 2.1.1.33 | MetaCyc_GJ7M_4500_MONOMER | -
MNXR57540_i | H(+) + S-adenosyl-L-homocysteine + N1-methylguanine37 in tRNA <-> guanine37 in tRNA + S-adenosyl-L-methionine | intracellular | 2.1.1.228 | MetaCyc_GJ7M_3614_MONOMER | -
S-Adenosyl-L-methionine:unsaturated-phospholipid methyltransferase (cyclizing) | H(+) + S-adenosyl-L-homocysteine + a phospholipid cyclopropane fatty acid <-> a phospholipid olefinic fatty acid + S-adenosyl-L-methionine | intracellular | 2.1.1.79 | MetaCyc_GJ7M_364_MONOMER or MetaCyc_GJ7M_3197_MONOMER | -
MNXR6043_i | S-adenosyl-L-homocysteine + precorrin-2(7-) <-> S-adenosyl-L-methionine + precorrin-1(8-) | intracellular | 2.1.1.107 | MetaCyc_GJ7M_2106_MONOMER | -
S-adenosyl-L-methionine:uroporphyrinogen-III C-methyltransferase | H(+) + S-adenosyl-L-homocysteine + precorrin-1(8-) <-> S-adenosyl-L-methionine + uroporphyrinogen III(8-) | intracellular | 2.1.1.107 | - | -
MNXR5286_i | H(+) + 2 S-adenosyl-L-homocysteine + precorrin-2(7-) <-> 2 S-adenosyl-L-methionine + uroporphyrinogen III(8-) | intracellular | 2.1.1.107 | MetaCyc_GJ7M_2106_MONOMER | -
MNXR49698_i | S-adenosyl-L-homocysteine + a methylated methyl acceptor <-> S-adenosyl-L-methionine + a demethylated methyl acceptor | intracellular | 2.1.1.- | - | -
MNXR24120_i | 2 H(+) + an epoxyqueuosine34 in tRNA + adenine + L-methionine zwitterion <-> a 7-aminomethyl-7-deazaguanosine34 in tRNA + S-adenosyl-L-methionine | intracellular | 2.4.99.17 | MetaCyc_GJ7M_4192_MONOMER | -
MNXR63854_i | 7-ammoniomethyl-7-deazaguanine + a guanine34 in tRNA <-> a 7-aminomethyl-7-deazaguanosine34 in tRNA + guanine | intracellular | 2.4.2.29 | MetaCyc_GJ7M_4191_MONOMER | -
MNXR24172_i | H2O + guanosine <-> aldehydo-D-ribose + guanine | intracellular | 3.2.2.1 | MetaCyc_GJ7M_2312_MONOMER | -
MNXR5507_i | H2O + cytidine <-> aldehydo-D-ribose + cytosine | intracellular | 3.2.2.- | - | -
MNXR22786_i | H(+) + ribose-1-arsenate + dihydrolipoate <-> lipoate + aldehydo-D-ribose + arsenite(1-) | intracellular | - | MetaCyc_GJ7M_2994_MONOMER or MetaCyc_GJ7M_4796_MONOMER | -
MNXR20082_i | H2O + adenosine <-> adenine + aldehydo-D-ribose | intracellular | 3.2.2.7 | MetaCyc_GJ7M_4926_MONOMER | -
MNXR6175_i | H2O + uridine <-> uracil + aldehydo-D-ribose | intracellular | 3.2.2.3 | - | -
MNXR24255_i | beta-D-ribose <-> aldehydo-D-ribose | intracellular | - | - | -
MNXR62118_i | H(+) + ADP + D-ribose 5-phosphate <-> aldehydo-D-ribose + ATP | intracellular | 2.7.1.15 | MetaCyc_GJ7M_721_MONOMER | -
MNXR24137_i | uracil + an AP(apurinic or apyrimidinic) site created by glycosylic bond cleavage <-> a DNA with uracil | intracellular | 3.2.2.27 | MetaCyc_GJ7M_5227_MONOMER | -
MNXR21687_i | 5'-deoxy-5'-fluoroadenosine + phosphate <-> 5-fluoro-5-deoxy-D-ribose-1-phosphate + adenine | intracellular | 2.4.2.1 | MetaCyc_GJ7M_1520_MONOMER or MetaCyc_GJ7M_3865_MONOMER | -
MNXR21688_i | 5-fluoro-5-deoxy-D-ribose-1-phosphate <-> 5-fluoro-5-deoxy-d-ribulose-1-phosphate | intracellular | 5.3.1.- | MetaCyc_GJ7M_407_MONOMER | -
MNXR21689_i | fluoroacetaldehyde + glycerone phosphate <-> 5-fluoro-5-deoxy-d-ribulose-1-phosphate | intracellular | - | - | -
MNXR21667_i | 5'-chloro-5'-deoxyadenosine + phosphate <-> 5-chloro-5-deoxyribose 1-phosphate + adenine | intracellular | 2.4.2.1 | MetaCyc_GJ7M_1520_MONOMER or MetaCyc_GJ7M_3865_MONOMER | -
MNXR24028_i | H2O + arsenite(1-) + an oxidized glutaredoxin <-> a reduced glutaredoxin + arsenate(2-) | intracellular | 1.20.4.1 | MetaCyc_GJ7M_2994_MONOMER or MetaCyc_GJ7M_4796_MONOMER | -
MNXR37677_i | purine ribonucleoside + arsenate(2-) <-> ribose-1-arsenate + purine nucleobase | intracellular | 2.4.2.1 | MetaCyc_GJ7M_1520_MONOMER or MetaCyc_GJ7M_3865_MONOMER | -
RXN-14029 | a purine 2'-deoxyribonucleoside: + phosphate <-> purine nucleobase + 2-deoxy-alpha-D-ribose 1-phosphate(2-) | intracellular | - | MetaCyc_GJ7M_1520_MONOMER or MetaCyc_GJ7M_3865_MONOMER | -
MNXR37237_i | purine ribonucleoside + phosphate <-> alpha-D-ribose 1-phosphate(2-) + purine nucleobase | intracellular | 2.4.2.1 | MetaCyc_GJ7M_1520_MONOMER or MetaCyc_GJ7M_3865_MONOMER | -
MNXR62083_i | H(+) + pyrimidine nucleoside + phosphate <-> alpha-D-ribose 1-phosphate(2-) + pyrimidine nucleobase | intracellular | 2.4.2.2 | MetaCyc_GJ7M_1876_MONOMER or MetaCyc_GJ7M_3864_MONOMER | -
MNXR62751_i | H2O + a [lipoyl-carrier protein] N6-lipoyl-L-lysine <-> lipoate + lipoylprotein | intracellular | 3.5.1.- | - | -
MNXR24114_i | H(+) + an apo glycine-cleavage complex H protein + lipoate + ATP <-> diphosphate(3-) + AMP + a [glycine-cleavage complex H protein] N6-lipoyl-L-lysine | intracellular | 2.7.7.63 | MetaCyc_GJ7M_1141_MONOMER or MetaCyc_GJ7M_3983_MONOMER or MetaCyc_GJ7M_5214_MONOMER | -
MNXR62752_i | a [lipoyl-carrier protein] N6-lipoyl-L-lysine + glycine cleavage system lipoyl carrier <-> a [glycine-cleavage complex H protein] N6-lipoyl-L-lysine + lipoylprotein | intracellular | 2.3.1.200 | - | -
MNXR62758_i | AMP + a [glycine-cleavage complex H protein] N6-lipoyl-L-lysine <-> an apo glycine-cleavage complex H protein + lipoyl-AMP(1-) | intracellular | 2.7.7.63 | MetaCyc_GJ7M_1141_MONOMER or MetaCyc_GJ7M_3983_MONOMER or MetaCyc_GJ7M_5214_MONOMER | -
MNXR63595_i | AMP + a [lipoyl-carrier protein] N6-lipoyl-L-lysine <-> lipoyl-AMP(1-) + lipoylprotein | intracellular | 2.7.7.63 | MetaCyc_GJ7M_1141_MONOMER or MetaCyc_GJ7M_3983_MONOMER or MetaCyc_GJ7M_5214_MONOMER | -
MNXR23378_i | H(+) + NADH(2-) + a [glycine-cleavage complex H protein] N6-lipoyl-L-lysine <-> a [glycine-cleavage complex H protein] N6-dihydrolipoyl-L-lysine + NAD(+) | intracellular | 1.8.1.4 | MetaCyc_GJ7M_2601_MONOMER or MetaCyc_GJ7M_3746_MONOMER or MetaCyc_GJ7M_3938_MONOMER or MetaCyc_GJ7M_4000_MONOMER | -
MNXR20390_i | a [glycine-cleavage complex H protein] N6-aminomethyldihydrolipoyl-L-lysine + (6S)-5,6,7,8-tetrahydrofolate <-> a [glycine-cleavage complex H protein] N6-dihydrolipoyl-L-lysine + NH4(+) + (6R)-5,10-methylenetetrahydrofolate | intracellular | 2.1.2.10 | MetaCyc_GJ7M_4000_MONOMER | -
R09093 | (6R)-5,10-methylenetetrahydrofolate + H2O <-> formaldehyde + (6S)-5,6,7,8-tetrahydrofolate | intracellular | - | - | -
methanol:hydrogen-peroxide oxidoreductase | 2 H2O + formaldehyde <-> methanol + hydrogen peroxide | intracellular | 1.11.1.21, 1.11.1.6, 1.11.1.7 | BCQ_0929 or BCQ_1216 or BCQ_2836 or BCQ_2965 | -
MNXR63976_i | H2O + methyl β-D-glucoside 6-phosphate <-> methanol + beta-D-glucose 6-phosphate(2-) | intracellular | 3.2.1.86 | MetaCyc_GJ7M_5018_MONOMER | -
MNXR24841_i | H2O + alpha,alpha-trehalose 6-phosphate(2-) <-> beta-D-glucose + beta-D-glucose 6-phosphate(2-) | intracellular | 3.2.1.93 | MetaCyc_GJ7M_688_MONOMER | -
MNXR61961_i | beta-D-glucose + L-glutamine residue <-> an ubiquinol + D-glucono-1,5-lactone | intracellular | 1.1.5.2 | MetaCyc_GJ7M_2553_MONOMER | -
MNXR64189_i | succinate(2-) + L-glutamine residue <-> an ubiquinol + fumarate(2-) | intracellular | 1.3.5.1 | MetaCyc_GJ7M_4312_MONOMER or MetaCyc_GJ7M_4313_MONOMER or MetaCyc_GJ7M_4314_MONOMER | -
MNXR63984_i | H(+) + an ubiquinol + (S)-1-pyrroline-5-carboxylate <-> L-proline + L-glutamine residue | intracellular | - | MetaCyc_GJ7M_317_MONOMER or MetaCyc_GJ7M_4816_MONOMER | -
MNXR63912_i | H(+) + NADH(2-) + L-glutamine residue <-> an ubiquinol + NAD(+) | intracellular | 1.6.5.3, 1.6.5.9 | MetaCyc_GJ7M_848_MONOMER or MetaCyc_GJ7M_5117_MONOMER or MetaCyc_GJ7M_5118_MONOMER or MetaCyc_GJ7M_5119_MONOMER or MetaCyc_GJ7M_5120_MONOMER or MetaCyc_GJ7M_5121_MONOMER or MetaCyc_GJ7M_5122_MONOMER or MetaCyc_GJ7M_5123_MONOMER or MetaCyc_GJ7M_5124_MONOMER or MetaCyc_GJ7M_5125_MONOMER or MetaCyc_GJ7M_5126_MONOMER or MetaCyc_GJ7M_5127_MONOMER | -
MNXR62045_i | 5 H(+) + NADH(2-) + L-glutamine residue <-> 4 H(+) + an ubiquinol + NAD(+) | intracellular | 1.6.5.3 | MetaCyc_GJ7M_848_MONOMER or MetaCyc_GJ7M_5117_MONOMER or MetaCyc_GJ7M_5118_MONOMER or MetaCyc_GJ7M_5119_MONOMER or MetaCyc_GJ7M_5120_MONOMER or MetaCyc_GJ7M_5121_MONOMER or MetaCyc_GJ7M_5122_MONOMER or MetaCyc_GJ7M_5123_MONOMER or MetaCyc_GJ7M_5124_MONOMER or MetaCyc_GJ7M_5125_MONOMER or MetaCyc_GJ7M_5126_MONOMER or MetaCyc_GJ7M_5127_MONOMER | -
MNXR63940_i | nitrite + H2O + L-glutamine residue <-> an ubiquinol + nitrate | intracellular | 1.7.99.4 | MetaCyc_GJ7M_2089_MONOMER or MetaCyc_GJ7M_2090_MONOMER or MetaCyc_GJ7M_2091_MONOMER or MetaCyc_GJ7M_2092_MONOMER | -
MNXR63906_i | 4 H(+) + 2 H2O + 2 L-glutamine residue <-> 4 H(+) + 2 an ubiquinol + dioxygen | intracellular | 1.10.3.- | MetaCyc_GJ7M_1915_MONOMER or MetaCyc_GJ7M_1916_MONOMER or MetaCyc_GJ7M_4597_MONOMER or MetaCyc_GJ7M_4598_MONOMER or MetaCyc_GJ7M_5039_MONOMER or MetaCyc_GJ7M_5040_MONOMER | -
MNXR62271_i | ethanol + L-glutamine residue <-> an ubiquinol + acetaldehyde | intracellular | 1.1.5.5 | MetaCyc_GJ7M_2190_MONOMER or MetaCyc_GJ7M_4143_MONOMER | -
MNXR62587_i | 5 H(+) + 2 H2O + 2 L-glutamine residue <-> 5 H(+) + 2 an ubiquinol + dioxygen | intracellular | 1.10.3.10, 1.10.3.11 | MetaCyc_GJ7M_1915_MONOMER or MetaCyc_GJ7M_1916_MONOMER or MetaCyc_GJ7M_4597_MONOMER or MetaCyc_GJ7M_4598_MONOMER or MetaCyc_GJ7M_5039_MONOMER or MetaCyc_GJ7M_5040_MONOMER | -
MNXR61449_i | 2 a reduced c-type cytochrome + L-glutamine residue <-> an ubiquinol + 2 ferricytochrome c | intracellular | 1.10.2.2 | - | -
MNXR63948_i | (S)-dihydroorotate + L-glutamine residue <-> an ubiquinol + orotate | intracellular | 1.3.5.2, 1.3.99.11 | MetaCyc_GJ7M_3658_MONOMER | -
MNXR63900_i | L-glutamine residue + sn-glycerol 3-phosphate(2-) <-> an ubiquinol + glycerone phosphate | intracellular | 1.1.5.3 | MetaCyc_GJ7M_1092_MONOMER | -
MNXR62394_i | H2O + pyruvate + L-glutamine residue <-> CO(2) + an ubiquinol + acetate | intracellular | 1.2.5.1 | MetaCyc_GJ7M_2309_MONOMER | -
O3-acetyl-L-serine:thiosulfate 2-amino-2-carboxyethyltransferase (reducing, L-cysteine-forming) | H(+) + thioredoxin + trioxidosulfanidosulfate(1-) + O-acetyl-L-serine zwitterion <-> thioredoxin disulfide + acetate + L-cysteine zwitterion + HSO(3)(-) | intracellular | 2.5.1.47, 2.5.1.49, 4.2.99.8 | BCQ_0077 or BCQ_1840 or BCQ_4157 or BCQ_5248 | -
citrate oxaloacetate-lyase (forming acetate from the pro-S carboxymethyl group of citrate) | citrate <-> acetate + oxaloacetate | intracellular | 4.1.3.6 | BCQ_2275 or BCQ_4398 | -
MNXR61847_i | acetate + a 2,3,4-saturated fatty acyl CoA <-> acetyl-CoA(4-) + fatty acid anion | intracellular | 2.8.3.8 | MetaCyc_GJ7M_2216_MONOMER | -
MNXR61872_i | H2O + an N-acylated aliphatic-L-amino acid <-> fatty acid anion + an aliphatic L-amino acid | intracellular | 3.5.1.14 | MetaCyc_GJ7M_763_MONOMER or MetaCyc_GJ7M_1435_MONOMER or MetaCyc_GJ7M_3013_MONOMER | -